Lactobacillus lindneri strain TMW 1.1993 (Tjmoutinho/Lactobacillus): Riboflavin metabolism
Organism: Fructilactobacillus lindneri
4 reactions and 2 genes.
The model file names no subsystems; reactions are grouped by the subsystem or pathway that their identifiers have in BiGG, VMH, KEGG or MetaCyc, so a group may be only a fragment of its pathway.

- D-Ribulose5-phosphate => Formate + H+ + 3-4-dihydroxy-2-butanone4-phosphate in the cytosol. D-ribulose 5-phosphate formate-lyase (L-3,4-dihydroxybutan-2-one 4-phosphate-forming) (EC 4.1.99.12), encoded by 53444_._22_._peg_._352 and 53444_._22_._peg_._352.
- 3 H2O + GTP => PPi + Formate + 3 H+ + 2,5-Diamino-6-(5'-phosphoribosylamino)-4-pyrimidineone in the cytosol. GTP 7,8-8,9-dihydrolase (diphosphate-forming) (EC 3.5.4.25), encoded by 53444_._22_._peg_._352.
- ATP + Riboflavin <=> ADP + FMN + H+ in the cytosol. ATP:riboflavin 5'-phosphotransferase (EC 2.7.1.26), encoded by 53444_._22_._peg_._949 and 53444_._22_._peg_._949.
- ATP + FMN => PPi + FAD in the cytosol. ATP:FMN adenylyltransferase (EC 2.7.7.2), encoded by 53444_._22_._peg_._949 and 53444_._22_._peg_._949.

Genes: 53444_._22_._peg_._352, 53444_._22_._peg_._949